One subsystem of 698954.3 (emmamglass/Gardnerella_Pangenome), a genome-scale metabolic model of Gardnerella vaginalis 6420B: 11 reactions and 15 genes.
The model file names no subsystems; reactions are grouped by the subsystem or pathway that their identifiers have in BiGG, VMH, KEGG or MetaCyc, so a group may be only a fragment of its pathway.
The model names genes by KEGG entries, such as gva:HMPREF0424_0674. These are probably homologs, not this organism's own genes.

reaction | equation | compartment | EC | gene rule | PMID
ARGSS | Citrulline + ATP + L-Aspartate -> PPi + AMP + 2 H+ + L-Argininosuccinate | cytosol | 6.3.4.5 | gva:HMPREF0424_0674 | -
2-(Nomega-L-arginino)succinate arginine-lyase (fumarate-forming) | L-Argininosuccinate <-> L-Arginine + Fumarate | cytosol | 4.3.2.1 | gva:HMPREF0424_0675 | -
Aspartate Racemase | L-Aspartate <-> D-Aspartate | cytosol | 5.1.1.13 | gva:HMPREF0424_0465 | -
Glutamate-Ammonia Ligase | ATP + NH3 + L-Glutamate -> ADP + Phosphate + L-Glutamine + H+ | cytosol | 6.3.1.2 | gva:HMPREF0424_1112 or gva:HMPREF0424_1140 | -
GLUN | H2O + L-Glutamine -> NH3 + L-Glutamate | cytosol | 3.5.1.2, 3.5.1.38, 6.3.5.4 | gva:HMPREF0424_0918 or gva:HMPREF0424_0917 or haxi:HAALTHF_04080n | -
ALT | 2-Oxoglutarate + L-Alanine <-> Pyruvate + L-Glutamate | cytosol | 2.6.1.2 | gva:HMPREF0424_0819 or gva:HMPREF0424_1311 | -
GOGAT | NADP + 2 L-Glutamate <-> NADPH + 2-Oxoglutarate + L-Glutamine + H+ | cytosol | 1.4.1.13 | dms:E8L03_11935 or mcg:GL4_3123 | -
Glutamate Dehydrogenase 2 | H2O + NADP + L-Glutamate <-> NADPH + NH3 + 2-Oxoglutarate + H+ | cytosol | 1.4.1.3, 1.4.1.4 | dms:E8L03_11935 or mcg:GL4_3123 | -
2-oxoglutarate-glutamate aminotransferase | 2-Oxoglutarate + L-Aspartate <-> L-Glutamate + Oxaloacetate | cytosol | 2.6.1.1 | gva:HMPREF0424_1220 | -
Glucosamine--Fructose-6-Phosphate Aminotransferase (Isomerizing) | L-Glutamine + D-fructose-6-phosphate <-> D-Glucosamine phosphate + L-Glutamate | cytosol | 2.6.1.16 | gva:HMPREF0424_1065 | -
AS | H2O + ATP + L-Aspartate + L-Glutamine -> L-Asparagine + PPi + AMP + L-Glutamate + 2 H+ | cytosol | 6.3.5.4 | gva:HMPREF0424_0474 | -

Genes: gva:HMPREF0424_0675, gva:HMPREF0424_1112, gva:HMPREF0424_1140, gva:HMPREF0424_0819, gva:HMPREF0424_1311, gva:HMPREF0424_0918, gva:HMPREF0424_0917, haxi:HAALTHF_04080n, dms:E8L03_11935, mcg:GL4_3123, gva:HMPREF0424_0674, gva:HMPREF0424_0465, gva:HMPREF0424_0474, gva:HMPREF0424_1065, gva:HMPREF0424_1220

Subsystem: Alanine, aspartate and glutamate metabolism